Pathway: Metabolic pathways - Rodentibacter abscessus (part 2 of 5)
KEGG pathway rabs01100
Organism: Rodentibacter abscessus (Prokaryotes > Bacteria > other Gammaproteobacteria > Rodentibacter)
Projected from a reference pathway through KEGG orthologs, so not all of it need apply to this organism.
Only part of this genome's gene assignments is listed here.

[Thiamine biosynthesis, prokaryotes, AIR (+ DXP/tyrosine) => TMP/TPP (module M00127, complete in this genome)]
(8) 4-Amino-5-hydroxymethyl-2-methylpyrimidine diphosphate + 2-(2-Carboxy-4-methylthiazol-5-yl)ethyl phosphate <=> Thiamin monophosphate. 4-Amino-5-hydroxymethyl-2-methylpyrimidine diphosphate + 2-(2-Carboxy-4-methylthiazol-5-yl)ethyl phosphate <=> Thiamin monophosphate + Diphosphate + CO2 (R10712, EC 2.5.1.3). Catalysed by hydroxymethylpyrimidine kinase / phosphomethylpyrimidine kinase / thiamine-phosphate diphosphorylase: thiE.
(9) Thiamin monophosphate <=> Thiamin diphosphate. ATP + Thiamin monophosphate <=> ADP + Thiamin diphosphate (R00617, EC 2.7.4.16). Catalysed by thiamine-monophosphate kinase: thiL (THUN1654_06190).

[Guanine ribonucleotide biosynthesis, IMP => GDP,GTP (module M00050, complete in this genome)]
(1) IMP <=> Xanthosine 5'-phosphate. IMP + NAD+ + H2O <=> Xanthosine 5'-phosphate + NADH + H+ (R01130, EC 1.1.1.205). Catalysed by IMP dehydrogenase: guaB (THUN1654_09180).
(2) Xanthosine 5'-phosphate <=> GMP. ATP + Xanthosine 5'-phosphate + Ammonia <=> AMP + Diphosphate + GMP (R01230, EC 6.3.5.2). Catalysed by GMP synthase (glutamine-hydrolysing): guaA (THUN1654_09200). Alternatively: ATP + Xanthosine 5'-phosphate + L-Glutamine + H2O <=> AMP + Diphosphate + GMP + L-Glutamate (R01231, EC 6.3.5.2). Catalysed by GMP synthase (glutamine-hydrolysing): guaA.
(3) GMP <=> GDP. ATP + GMP <=> ADP + GDP (R00332, EC 2.7.4.8). Catalysed by guanylate kinase: gmk (THUN1654_11840).
(4) GDP <=> GTP. ATP + GDP <=> ADP + GTP (R00330, EC 2.7.4.6). Catalysed by nucleoside-diphosphate kinase: ndk.

[Pyrimidine ribonucleotide biosynthesis, UMP => UDP/UTP,CDP/CTP (module M00052, complete in this genome)]
(1) UMP <=> UDP. ATP + UMP <=> ADP + UDP (R00158, EC 2.7.4.22). Catalysed by uridylate kinase: pyrH (THUN1654_18160).
(2) UDP <=> UTP. ATP + UDP <=> ADP + UTP (R00156, EC 2.7.4.6). Catalysed by nucleoside-diphosphate kinase: ndk.
(3) UTP <=> CTP. ATP + UTP + Ammonia <=> ADP + Orthophosphate + CTP (R00571, EC 6.3.4.2). Catalysed by CTP synthase: pyrG (THUN1654_00550). Alternatively: ATP + UTP + L-Glutamine + H2O <=> ADP + Orthophosphate + CTP + L-Glutamate (R00573, EC 6.3.4.2). Catalysed by CTP synthase: pyrG.
(4) CTP <=> CDP. ATP + CDP <=> ADP + CTP (R00570, EC 2.7.4.6). Catalysed by nucleoside-diphosphate kinase: ndk.

[ADP-LDmanHep biosynthesis, sedoheptulose-7P => ADP-LDmanHep (module M00064, complete in this genome)]
(1) Sedoheptulose 7-phosphate <=> D-glycero-beta-D-manno-Heptose 7-phosphate (R05645, EC 5.3.1.28). Catalysed by D-sedoheptulose 7-phosphate isomerase: lpcA (THUN1654_09450).
(2) D-glycero-beta-D-manno-Heptose 7-phosphate <=> D-glycero-beta-D-manno-Heptose 1,7-bisphosphate. ATP + D-glycero-beta-D-manno-Heptose 7-phosphate <=> ADP + D-glycero-beta-D-manno-Heptose 1,7-bisphosphate (R05646, EC 2.7.1.167). Catalysed by D-beta-D-heptose 7-phosphate kinase / D-beta-D-heptose 1-phosphate adenosyltransferase: hldE (THUN1654_04720).
(3) D-glycero-beta-D-manno-Heptose 1,7-bisphosphate <=> D-glycero-beta-D-manno-Heptose 1-phosphate. D-glycero-beta-D-manno-Heptose 1,7-bisphosphate + H2O <=> D-glycero-beta-D-manno-Heptose 1-phosphate + Orthophosphate (R05647, EC 3.1.3.82). Catalysed by D-glycero-D-manno-heptose 1,7-bisphosphate phosphatase: gmhB (THUN1654_13180).
(4) D-glycero-beta-D-manno-Heptose 1-phosphate <=> ADP-D-glycero-beta-D-manno-heptose. ATP + D-glycero-beta-D-manno-Heptose 1-phosphate <=> Diphosphate + ADP-D-glycero-beta-D-manno-heptose (R05644, EC 2.7.7.70). Catalysed by D-beta-D-heptose 7-phosphate kinase / D-beta-D-heptose 1-phosphate adenosyltransferase: hldE.
(5) ADP-D-glycero-beta-D-manno-heptose <=> ADP-L-glycero-beta-D-manno-heptose (R05176, EC 5.1.3.20). Catalysed by ADP-L-glycero-D-manno-heptose 6-epimerase: rfaD (THUN1654_16240).

[Citrate cycle, second carbon oxidation, 2-oxoglutarate => oxaloacetate (module M00011, complete in this genome)]
(1) 2-Oxoglutarate + Enzyme N6-(lipoyl)lysine => [Dihydrolipoyllysine-residue succinyltransferase] S-succinyldihydrolipoyllysine. 2-Oxoglutarate + Thiamin diphosphate <=> 3-Carboxy-1-hydroxypropyl-ThPP + CO2 (R00621, EC 1.2.4.2). Catalysed by 2-oxoglutarate dehydrogenase E1 component: sucA (THUN1654_06330). Then: 3-Carboxy-1-hydroxypropyl-ThPP + Enzyme N6-(lipoyl)lysine <=> [Dihydrolipoyllysine-residue succinyltransferase] S-succinyldihydrolipoyllysine + Thiamin diphosphate (R03316, EC 1.2.4.2). Catalysed by 2-oxoglutarate dehydrogenase E1 component: sucA. Alternatively: 2-Oxoglutarate + Enzyme N6-(lipoyl)lysine <=> [Dihydrolipoyllysine-residue succinyltransferase] S-succinyldihydrolipoyllysine + CO2 (R01700, EC 1.2.4.2). Catalysed by 2-oxoglutarate dehydrogenase E1 component: sucA.
(2) [Dihydrolipoyllysine-residue succinyltransferase] S-succinyldihydrolipoyllysine => Succinyl-CoA + Enzyme N6-(dihydrolipoyl)lysine. Succinyl-CoA + Enzyme N6-(dihydrolipoyl)lysine <=> CoA + [Dihydrolipoyllysine-residue succinyltransferase] S-succinyldihydrolipoyllysine (R02570, EC 2.3.1.61). Catalysed by 2-oxoglutarate dehydrogenase E2 component (dihydrolipoamide succinyltransferase): odhB (THUN1654_06340).
(3) Enzyme N6-(dihydrolipoyl)lysine <=> Enzyme N6-(lipoyl)lysine. Enzyme N6-(dihydrolipoyl)lysine + NAD+ <=> Enzyme N6-(lipoyl)lysine + NADH + H+ (R07618, EC 1.8.1.4). Catalysed by dihydrolipoyl dehydrogenase: lpdA (THUN1654_10300).
(4) Succinyl-CoA <=> Succinate. ATP + Succinate + CoA <=> ADP + Orthophosphate + Succinyl-CoA (R00405, EC 6.2.1.5). Catalysed by succinyl-CoA synthetase alpha subunit: sucD (THUN1654_06360); succinyl-CoA synthetase beta subunit: sucC (THUN1654_06350).
(5) Succinate <=> Fumarate. Quinone + Succinate <=> Hydroquinone + Fumarate (R02164, EC 1.3.5.1). Catalysed by succinate dehydrogenase flavoprotein subunit: frdA (THUN1654_10480); succinate dehydrogenase subunit C: frdC (THUN1654_10500); succinate dehydrogenase subunit D: frdD (THUN1654_10510).
(6) Fumarate <=> (S)-Malate. (S)-Malate <=> Fumarate + H2O (R01082, EC 4.2.1.2). Catalysed by fumarate hydratase, class II: fumC (THUN1654_01450).
(7) (S)-Malate <=> Oxaloacetate. (S)-Malate + NAD+ <=> Oxaloacetate + NADH + H+ (R00342, EC 1.1.1.37). Catalysed by malate dehydrogenase: mdh (THUN1654_06310).

[Biotin biosynthesis, pimeloyl-ACP/CoA => biotin (module M00123, complete in this genome)]
(1) Pimeloyl-[acyl-carrier protein] <=> 8-Amino-7-oxononanoate. Pimeloyl-[acyl-carrier protein] + L-Alanine <=> 8-Amino-7-oxononanoate + Acyl-carrier protein + CO2 (R10124, EC 2.3.1.47). Catalysed by 8-amino-7-oxononanoate synthase: bioF (THUN1654_05960).
(2) New starting compound: Pimeloyl-CoA <=> 8-Amino-7-oxononanoate. Pimeloyl-CoA + L-Alanine <=> 8-Amino-7-oxononanoate + CoA + CO2 (R03210, EC 2.3.1.47). Catalysed by 8-amino-7-oxononanoate synthase: bioF.
(3) 8-Amino-7-oxononanoate <=> 7,8-Diaminononanoate. S-Adenosyl-L-methionine + 8-Amino-7-oxononanoate <=> S-Adenosyl-4-methylthio-2-oxobutanoate + 7,8-Diaminononanoate (R03231, EC 2.6.1.62). Catalysed by adenosylmethionine---8-amino-7-oxononanoate aminotransferase: bioA (THUN1654_05950).
(4) 7,8-Diaminononanoate <=> Dethiobiotin. ATP + 7,8-Diaminononanoate + CO2 <=> ADP + Orthophosphate + Dethiobiotin (R03182, EC 6.3.3.3). Catalysed by dethiobiotin synthetase: bioD_1 (THUN1654_05990), bioD_2 (THUN1654_07390).
(5) Dethiobiotin <=> Biotin. Dethiobiotin + Sulfur donor + 2 S-Adenosyl-L-methionine + 2 e- + 2 H+ <=> Biotin + 2 L-Methionine + 2 5'-Deoxyadenosine (R01078, EC 2.8.1.6). Catalysed by biotin synthase: bioB (THUN1654_03300).

[Pyrimidine deoxyribonucleotide biosynthesis, UDP => dTTP (module M00938, complete in this genome)]
(1) UDP <=> dUDP. Reaction R02018 (nrdA, nrdB), as in step 7 of module M00053.
(2) dUDP <=> dUTP. Reaction R02331 (ndk), as in step 8 of module M00053.
(3) dUTP <=> dUMP. dUTP + H2O <=> dUMP + Diphosphate (R02100, EC 3.6.1.23). Catalysed by dUTP diphosphatase: dut (THUN1654_12110).
(4) dUMP <=> dTMP. Reaction R02101 or R06613.
(5) dTMP <=> dTDP. ATP + dTMP <=> ADP + dTDP (R02094, EC 2.7.4.9). Catalysed by dTMP kinase: tmk (THUN1654_15470).
(6) dTDP <=> dTTP. ATP + dTDP <=> ADP + dTTP (R02093, EC 2.7.4.6). Catalysed by nucleoside-diphosphate kinase: ndk.

[Adenine ribonucleotide biosynthesis, IMP => ADP,ATP (module M00049, complete in this genome)]
(1) IMP <=> N6-(1,2-Dicarboxyethyl)-AMP. GTP + IMP + L-Aspartate <=> GDP + Orthophosphate + N6-(1,2-Dicarboxyethyl)-AMP (R01135, EC 6.3.4.4). Catalysed by adenylosuccinate synthase: purA (THUN1654_03740).
(2) N6-(1,2-Dicarboxyethyl)-AMP <=> AMP. N6-(1,2-Dicarboxyethyl)-AMP <=> Fumarate + AMP (R01083, EC 4.3.2.2). Catalysed by adenylosuccinate lyase: purB.
(3) AMP <=> ADP. ATP + AMP <=> 2 ADP (R00127, EC 2.7.4.3). Catalysed by adenylate kinase: adk (THUN1654_12500).
(4) ADP <=> ATP. ATP + NDP <=> ADP + Nucleoside triphosphate (R00331, EC 2.7.4.6). Catalysed by nucleoside-diphosphate kinase: ndk.

[Galactose degradation, Leloir pathway, galactose => alpha-D-glucose-1P (module M00632, complete in this genome)]
(1) D-Galactose <=> alpha-D-Galactose (R10619, EC 5.1.3.3). Catalysed by aldose 1-epimerase: galM (THUN1654_02420).
(2) alpha-D-Galactose <=> alpha-D-Galactose 1-phosphate. ATP + alpha-D-Galactose <=> ADP + alpha-D-Galactose 1-phosphate (R01092, EC 2.7.1.6). Catalysed by galactokinase: galK (THUN1654_02430).
(3) alpha-D-Galactose 1-phosphate + UDP-glucose <=> UDP-alpha-D-galactose + D-Glucose 1-phosphate. UDP-glucose + alpha-D-Galactose 1-phosphate <=> D-Glucose 1-phosphate + UDP-alpha-D-galactose (R00955, EC 2.7.7.12). Catalysed by UDPglucose--hexose-1-phosphate uridylyltransferase: galT (THUN1654_02440).
(4) UDP-alpha-D-galactose <=> UDP-glucose. UDP-glucose <=> UDP-alpha-D-galactose (R00291, EC 5.1.3.2). Catalysed by UDP-glucose 4-epimerase: galE (THUN1654_12480).

[Leucine biosynthesis, 2-oxoisovalerate => 2-oxoisocaproate (module M00432, complete in this genome)]
(1) 3-Methyl-2-oxobutanoic acid + Acetyl-CoA <=> alpha-Isopropylmalate. alpha-Isopropylmalate + CoA <=> Acetyl-CoA + 3-Methyl-2-oxobutanoic acid + H2O (R01213, EC 2.3.3.13). Catalysed by 2-isopropylmalate synthase: leuA (THUN1654_12710).
(2) alpha-Isopropylmalate => (2R,3S)-3-Isopropylmalate. alpha-Isopropylmalate <=> 2-Isopropylmaleate + H2O (R03968, EC 4.2.1.33). Catalysed by 3-isopropylmalate/(R)-2-methylmalate dehydratase large subunit: leuC (THUN1654_12730); 3-isopropylmalate/(R)-2-methylmalate dehydratase small subunit: leuD (THUN1654_12740). Then: (2R,3S)-3-Isopropylmalate <=> 2-Isopropylmaleate + H2O (R04001, EC 4.2.1.33). Catalysed by 3-isopropylmalate/(R)-2-methylmalate dehydratase large subunit: leuC; 3-isopropylmalate/(R)-2-methylmalate dehydratase small subunit: leuD.
(3) (2R,3S)-3-Isopropylmalate <=> 4-Methyl-2-oxopentanoate. (2R,3S)-3-Isopropylmalate + NAD+ <=> (2S)-2-Isopropyl-3-oxosuccinate + NADH + H+ (R04426, EC 1.1.1.85). Catalysed by 3-isopropylmalate dehydrogenase: leuB (THUN1654_12720). Then: 4-Methyl-2-oxopentanoate + CO2 <=> (2S)-2-Isopropyl-3-oxosuccinate (R01652). Non-enzymatic.

[Glycogen biosynthesis, glucose-1P => glycogen/starch (module M00854, complete in this genome)]
(1) D-Glucose 1-phosphate <=> UDP-glucose. UTP + D-Glucose 1-phosphate <=> Diphosphate + UDP-glucose (R00289, EC 2.7.7.9). Catalysed by UTP--glucose-1-phosphate uridylyltransferase: galU (THUN1654_12760).
(2) UDP-glucose <=> Amylose. Reaction R00292.
(3) From the substrate of step 1: D-Glucose 1-phosphate <=> ADP-glucose. ATP + D-Glucose 1-phosphate <=> Diphosphate + ADP-glucose (R00948, EC 2.7.7.27). Catalysed by glucose-1-phosphate adenylyltransferase: glgC (THUN1654_11890).
(4) ADP-glucose <=> Amylose. ADP-glucose + Amylose <=> ADP + Amylose (R02421, EC 2.4.1.21). Catalysed by starch synthase: glgA (THUN1654_11880).
(5) Amylose <=> Starch (R02110, EC 2.4.1.18). Catalysed by 1,4-alpha-glucan branching enzyme: glgB (THUN1654_11910).

[Lipoic acid biosynthesis, plants and bacteria, octanoyl-ACP => dihydrolipoyl-E2/H (module M00881, complete in this genome)]
(1) Octanoyl-[acp] <=> [Lipoyl-carrier protein E2]-N6-octanoyl-L-lysine. Octanoyl-[acp] + Lipoyl-carrier protein E2 <=> [Lipoyl-carrier protein E2]-N6-octanoyl-L-lysine + Acyl-carrier protein (R12427, EC 2.3.1.181). Catalysed by lipoyl(octanoyl) transferase: lipB (THUN1654_20160).
(2) [Lipoyl-carrier protein E2]-N6-octanoyl-L-lysine <=> Enzyme N6-(dihydrolipoyl)lysine. [Lipoyl-carrier protein E2]-N6-octanoyl-L-lysine + [Fe-S] cluster scaffold protein carrying a [4Fe-4S]2+ cluster + 2 S-Adenosyl-L-methionine + 2 Reduced [2Fe-2S] ferredoxin + 8 H+ <=> Enzyme N6-(dihydrolipoyl)lysine + [Fe-S] cluster scaffold protein + 2 Hydrogen sulfide + 4 Fe2+ + 2 L-Methionine + 2 5'-Deoxyadenosine + 2 Oxidized [2Fe-2S] ferredoxin (R12423, EC 2.8.1.8). Catalysed by lipoyl synthase: lipA (THUN1654_20170).
(3) From the substrate of step 1: Octanoyl-[acp] <=> [Glycine cleavage system H]-N6-octanoyl-L-lysine. Octanoyl-[acp] + Glycine cleavage system H <=> [Glycine cleavage system H]-N6-octanoyl-L-lysine + Acyl-carrier protein (R12428, EC 2.3.1.181). Catalysed by lipoyl(octanoyl) transferase: lipB.
(4) [Glycine cleavage system H]-N6-octanoyl-L-lysine <=> Dihydrolipoylprotein. [Glycine cleavage system H]-N6-octanoyl-L-lysine + [Fe-S] cluster scaffold protein carrying a [4Fe-4S]2+ cluster + 2 S-Adenosyl-L-methionine + 2 Reduced [2Fe-2S] ferredoxin + 8 H+ <=> Dihydrolipoylprotein + [Fe-S] cluster scaffold protein + 2 Hydrogen sulfide + 4 Fe2+ + 2 L-Methionine + 2 5'-Deoxyadenosine + 2 Oxidized [2Fe-2S] ferredoxin (R12424, EC 2.8.1.8). Catalysed by lipoyl synthase: lipA.

[Serine biosynthesis, glycerate-3P => serine (module M00020, complete in this genome)]
(1) 3-Phospho-D-glycerate <=> 3-Phosphonooxypyruvate. 3-Phospho-D-glycerate + NAD+ <=> 3-Phosphonooxypyruvate + NADH + H+ (R01513, EC 1.1.1.95). Catalysed by D-3-phosphoglycerate dehydrogenase / 2-oxoglutarate reductase: serA (THUN1654_13700).
(2) 3-Phosphonooxypyruvate <=> O-Phospho-L-serine. O-Phospho-L-serine + 2-Oxoglutarate <=> 3-Phosphonooxypyruvate + L-Glutamate (R04173, EC 2.6.1.52). Catalysed by phosphoserine aminotransferase: serC (THUN1654_08360).
(3) O-Phospho-L-serine <=> L-Serine. O-Phospho-L-serine + H2O <=> L-Serine + Orthophosphate (R00582, EC 3.1.3.3). Catalysed by phosphoserine phosphatase: serB (THUN1654_11520).

[Tryptophan biosynthesis, chorismate => tryptophan (module M00023, complete in this genome)]
(1) Chorismate <=> Anthranilate. Chorismate + Ammonia <=> Anthranilate + Pyruvate + H2O (R00985, EC 4.1.3.27). Catalysed by anthranilate synthase component I: trpE (THUN1654_06980); anthranilate synthase component II: THUN1654_06990. Alternatively: Chorismate + L-Glutamine <=> Anthranilate + Pyruvate + L-Glutamate (R00986, EC 4.1.3.27). Catalysed by anthranilate synthase component I: trpE; anthranilate synthase component II: THUN1654_06990.
(2) Anthranilate <=> N-(5-Phospho-D-ribosyl)anthranilate. Reaction R01073.
(3) N-(5-Phospho-D-ribosyl)anthranilate <=> 1-(2-Carboxyphenylamino)-1-deoxy-D-ribulose 5-phosphate. Reaction R03509.
(4) 1-(2-Carboxyphenylamino)-1-deoxy-D-ribulose 5-phosphate <=> Indoleglycerol phosphate. Reaction R03508.
(5) Indoleglycerol phosphate <=> L-Tryptophan. L-Serine + Indoleglycerol phosphate <=> L-Tryptophan + D-Glyceraldehyde 3-phosphate + H2O (R02722, EC 4.2.1.20). Catalysed by tryptophan synthase alpha chain: trpA (THUN1654_07050).

[CMP-KDO biosynthesis, ribulose-5P => CMP-KDO (module M00063, complete in this genome)]
(1) D-Ribulose 5-phosphate <=> D-Arabinose 5-phosphate. Reaction R01530.
(2) D-Arabinose 5-phosphate <=> 3-Deoxy-D-manno-octulosonate 8-phosphate. 3-Deoxy-D-manno-octulosonate 8-phosphate + Orthophosphate <=> Phosphoenolpyruvate + D-Arabinose 5-phosphate + H2O (R03254, EC 2.5.1.55). Catalysed by 2-dehydro-3-deoxyphosphooctonate aldolase (KDO 8-P synthase): kdsA (THUN1654_05920).
(3) 3-Deoxy-D-manno-octulosonate 8-phosphate <=> 3-Deoxy-D-manno-octulosonate. 3-Deoxy-D-manno-octulosonate 8-phosphate + H2O <=> 3-Deoxy-D-manno-octulosonate + Orthophosphate (R03350, EC 3.1.3.45). Catalysed by 3-deoxy-D-manno-octulosonate 8-phosphate phosphatase (KDO 8-P phosphatase): THUN1654_07520.
(4) 3-Deoxy-D-manno-octulosonate <=> CMP-3-deoxy-D-manno-octulosonate. CTP + 3-Deoxy-D-manno-octulosonate <=> Diphosphate + CMP-3-deoxy-D-manno-octulosonate (R03351, EC 2.7.7.38). Catalysed by 3-deoxy-manno-octulosonate cytidylyltransferase (CMP-KDO synthetase): kdsB (THUN1654_03880).

[Proline biosynthesis, glutamate => proline (module M00015, complete in this genome)]
(1) L-Glutamate <=> L-Glutamyl 5-phosphate. ATP + L-Glutamate <=> ADP + L-Glutamyl 5-phosphate (R00239, EC 2.7.2.11). Catalysed by glutamate 5-kinase: proB (THUN1654_13120).
(2) L-Glutamyl 5-phosphate <=> L-Glutamate 5-semialdehyde. L-Glutamate 5-semialdehyde + Orthophosphate + NADP+ <=> L-Glutamyl 5-phosphate + NADPH + H+ (R03313, EC 1.2.1.41). Catalysed by glutamate-5-semialdehyde dehydrogenase: proA (THUN1654_10230).
(3) L-Glutamate 5-semialdehyde <=> (S)-1-Pyrroline-5-carboxylate. L-Glutamate 5-semialdehyde <=> (S)-1-Pyrroline-5-carboxylate + H2O (R03314). Non-enzymatic.
(4) (S)-1-Pyrroline-5-carboxylate <=> L-Proline. L-Proline + NADP+ <=> (S)-1-Pyrroline-5-carboxylate + NADPH + H+ (R01251, EC 1.5.1.2). Catalysed by pyrroline-5-carboxylate reductase: proC (THUN1654_19730).

[Coenzyme A biosynthesis, pantothenate => CoA (module M00120, complete in this genome)]
(1) Pantothenate <=> D-4'-Phosphopantothenate. ATP + Pantothenate <=> ADP + D-4'-Phosphopantothenate (R03018, EC 2.7.1.33). Catalysed by type I pantothenate kinase: coaA (THUN1654_16570).
(2) D-4'-Phosphopantothenate <=> (R)-4'-Phosphopantothenoyl-L-cysteine. Reaction R04230 or R04231.
(3) (R)-4'-Phosphopantothenoyl-L-cysteine <=> Pantetheine 4'-phosphate. Reaction R03269.
(4) Pantetheine 4'-phosphate <=> Dephospho-CoA. ATP + Pantetheine 4'-phosphate <=> Diphosphate + Dephospho-CoA (R03035, EC 2.7.7.3). Catalysed by pantetheine-phosphate adenylyltransferase: coaD (THUN1654_18920).
(5) Dephospho-CoA <=> CoA. ATP + Dephospho-CoA <=> ADP + CoA (R00130, EC 2.7.1.24). Catalysed by dephospho-CoA kinase: coaE (THUN1654_12430).

[Ascorbate degradation, ascorbate => D-xylulose-5P (module M00550, complete in this genome)]
(1) Ascorbate <=> L-Ascorbate 6-phosphate. Protein N(pi)-phospho-L-histidine + Ascorbate <=> Protein histidine + L-Ascorbate 6-phosphate (R07671, EC 2.7.1.194). Catalysed by ascorbate PTS system EIIA or EIIAB component: THUN1654_13580; ascorbate PTS system EIIB component: THUN1654_13590, THUN1654_19750; ascorbate PTS system EIIC component: THUN1654_19760.
(2) L-Ascorbate 6-phosphate <=> 3-Dehydro-L-gulonate 6-phosphate. L-Ascorbate 6-phosphate + H2O <=> 3-Dehydro-L-gulonate 6-phosphate (R07677, EC 3.1.1.-). Catalysed by L-ascorbate 6-phosphate lactonase: ulaG (THUN1654_13600).
(3) 3-Dehydro-L-gulonate 6-phosphate <=> L-Xylulose 5-phosphate. Reaction R07125.
(4) L-Xylulose 5-phosphate <=> L-Ribulose 5-phosphate. Reaction R03244.
(5) L-Ribulose 5-phosphate <=> D-Xylulose 5-phosphate (R05850, EC 5.1.3.4). Catalysed by L-ribulose-5-phosphate 4-epimerase: araD (THUN1654_13630).

[Cysteine biosynthesis, serine => cysteine (module M00021, complete in this genome)]
(1) L-Serine <=> O-Acetyl-L-serine. L-Serine + Acetyl-CoA <=> O-Acetyl-L-serine + CoA (R00586, EC 2.3.1.30). Catalysed by serine O-acetyltransferase: cysE (THUN1654_14840).
(2) O-Acetyl-L-serine + Hydrogen sulfide <=> L-Cysteine. O-Acetyl-L-serine + Hydrogen sulfide <=> L-Cysteine + Acetate (R00897, EC 2.5.1.47). Catalysed by cysteine synthase: cysK (THUN1654_17070).

[Phosphatidylethanolamine (PE) biosynthesis, PA => PS => PE (module M00093, complete in this genome)]
(1) Phosphatidate <=> CDP-diacylglycerol. Reaction R01799.
(2) CDP-diacylglycerol <=> Phosphatidylserine. CDP-diacylglycerol + L-Serine <=> CMP + Phosphatidylserine (R01800, EC 2.7.8.8). Catalysed by CDP-diacylglycerol---serine O-phosphatidyltransferase: pssA (THUN1654_17930).
(3) Phosphatidylserine <=> Phosphatidylethanolamine. Phosphatidylserine <=> Phosphatidylethanolamine + CO2 (R02055, EC 4.1.1.65). Catalysed by phosphatidylserine decarboxylase: asd_2 (THUN1654_18530).

[Proline degradation, proline => glutamate (module M00970, complete in this genome)]
(1) L-Proline <=> (S)-1-Pyrroline-5-carboxylate. L-Proline + Quinone <=> (S)-1-Pyrroline-5-carboxylate + Hydroquinone (R01253, EC 1.5.5.2). Catalysed by RHH-type transcriptional regulator, proline utilization regulon repressor / proline dehydrogenase / delta 1-pyrroline-5-carboxylate dehydrogenase: putA (THUN1654_03320).
(2) (S)-1-Pyrroline-5-carboxylate <=> L-Glutamate 5-semialdehyde. L-Glutamate 5-semialdehyde <=> (S)-1-Pyrroline-5-carboxylate + H2O (R03314). Non-enzymatic.
(3) L-Glutamate 5-semialdehyde <=> L-Glutamate. L-Glutamate 5-semialdehyde + NADP+ + H2O <=> L-Glutamate + NADPH + H+ (R13148, EC 1.2.1.88). Catalysed by RHH-type transcriptional regulator, proline utilization regulon repressor / proline dehydrogenase / delta 1-pyrroline-5-carboxylate dehydrogenase: putA.

[Glycolysis (Embden-Meyerhof pathway), glucose => pyruvate (module M00001, partly present)]
(1) alpha-D-Glucose <=> alpha-D-Glucose 6-phosphate. Reaction R01786 or R02189 or R09085.
(2) alpha-D-Glucose 6-phosphate <=> D-Fructose 6-phosphate. Reaction R13199 (pgi), as in step 9 of module M00004.
(3) D-Fructose 6-phosphate <=> D-Fructose 1,6-bisphosphate. ATP + D-Fructose 6-phosphate <=> ADP + D-Fructose 1,6-bisphosphate (R00756, EC 2.7.1.11). Catalysed by 6-phosphofructokinase 1: pfkA (THUN1654_12620).
(4) D-Fructose 1,6-bisphosphate <=> Glycerone phosphate + D-Glyceraldehyde 3-phosphate. Reaction R01068 (fbaA), as in step 7 of module M00003.
(5) Glycerone phosphate <=> D-Glyceraldehyde 3-phosphate. Reaction R01015 (tpiA), as in step 6 of module M00003.
(6) D-Glyceraldehyde 3-phosphate <=> 3-Phospho-D-glyceroyl phosphate. Reaction R01061 (gap), as in step 5 of module M00003.
(7) 3-Phospho-D-glyceroyl phosphate <=> 3-Phospho-D-glycerate. Reaction R01512 (pgk), as in step 4 of module M00003.
(8) 3-Phospho-D-glycerate <=> 2-Phospho-D-glycerate. Reaction R01518 (THUN1654_19380), as in step 3 of module M00003.
(9) 2-Phospho-D-glycerate <=> Phosphoenolpyruvate. Reaction R00658 (eno), as in step 2 of module M00003.
(10) Phosphoenolpyruvate <=> Pyruvate. ATP + Pyruvate <=> ADP + Phosphoenolpyruvate (R00200, EC 2.7.1.40). Catalysed by pyruvate kinase: pyk (THUN1654_03590).

[Lysine biosynthesis, succinyl-DAP pathway, aspartate => lysine (module M00016, partly present)]
(1) L-Aspartate <=> 4-Phospho-L-aspartate. Reaction R00480 (lysC, thrA), as in step 1 of module M00018.
(2) 4-Phospho-L-aspartate <=> L-Aspartate 4-semialdehyde. Reaction R02291 (asd_1), as in step 2 of module M00018.
(3) L-Aspartate 4-semialdehyde <=> (2S,4S)-4-Hydroxy-2,3,4,5-tetrahydrodipicolinate. L-Aspartate 4-semialdehyde + Pyruvate <=> (2S,4S)-4-Hydroxy-2,3,4,5-tetrahydrodipicolinate + H2O (R10147, EC 4.3.3.7). Catalysed by 4-hydroxy-tetrahydrodipicolinate synthase: dapA (THUN1654_10740).
(4) (2S,4S)-4-Hydroxy-2,3,4,5-tetrahydrodipicolinate <=> 2,3,4,5-Tetrahydrodipicolinate. 2,3,4,5-Tetrahydrodipicolinate + NAD+ + H2O <=> (2S,4S)-4-Hydroxy-2,3,4,5-tetrahydrodipicolinate + NADH + H+ (R04198, EC 1.17.1.8). Catalysed by 4-hydroxy-tetrahydrodipicolinate reductase: dapB (THUN1654_06220). Alternatively: 2,3,4,5-Tetrahydrodipicolinate + NADP+ + H2O <=> (2S,4S)-4-Hydroxy-2,3,4,5-tetrahydrodipicolinate + NADPH + H+ (R04199, EC 1.17.1.8). Catalysed by 4-hydroxy-tetrahydrodipicolinate reductase: dapB.
(5) 2,3,4,5-Tetrahydrodipicolinate <=> N-Succinyl-2-L-amino-6-oxoheptanedioate. Succinyl-CoA + 2,3,4,5-Tetrahydrodipicolinate + H2O <=> CoA + N-Succinyl-2-L-amino-6-oxoheptanedioate (R04365, EC 2.3.1.117). Catalysed by 2,3,4,5-tetrahydropyridine-2,6-dicarboxylate N-succinyltransferase: dapD (THUN1654_07560).
(6) N-Succinyl-2-L-amino-6-oxoheptanedioate <=> N-Succinyl-LL-2,6-diaminoheptanedioate. Reaction R04475.
(7) N-Succinyl-LL-2,6-diaminoheptanedioate <=> LL-2,6-Diaminoheptanedioate. N-Succinyl-LL-2,6-diaminoheptanedioate + H2O <=> Succinate + LL-2,6-Diaminoheptanedioate (R02734, EC 3.5.1.18). Catalysed by succinyl-diaminopimelate desuccinylase: dapE (THUN1654_08820).
(8) LL-2,6-Diaminoheptanedioate <=> meso-2,6-Diaminoheptanedioate (R02735, EC 5.1.1.7). Catalysed by diaminopimelate epimerase: dapF (THUN1654_11470).
(9) meso-2,6-Diaminoheptanedioate <=> L-Lysine. meso-2,6-Diaminoheptanedioate <=> L-Lysine + CO2 (R00451, EC 4.1.1.20). Catalysed by diaminopimelate decarboxylase: lysA (THUN1654_14060).

[Methionine biosynthesis, aspartate => homoserine => methionine (module M00017, partly present)]
(1) L-Aspartate <=> 4-Phospho-L-aspartate. Reaction R00480 (lysC, thrA), as in step 1 of module M00018.
(2) 4-Phospho-L-aspartate <=> L-Aspartate 4-semialdehyde. Reaction R02291 (asd_1), as in step 2 of module M00018.
(3) L-Aspartate 4-semialdehyde <=> L-Homoserine. Reaction R01773 (thrA), as in step 3 of module M00018. Alternatively: Reaction R01775 (thrA), as in step 3 of module M00018.
(4) L-Homoserine <=> O-Succinyl-L-homoserine. Reaction R01777.
(5) O-Succinyl-L-homoserine <=> L-Cystathionine. Reaction R03260.
(6) From the product of step 3: L-Homoserine <=> O-Phospho-L-homoserine. Reaction R01771 (thrB), as in step 4 of module M00018.
(7) O-Phospho-L-homoserine <=> L-Cystathionine. Reaction R13363.
(8) L-Cystathionine <=> L-Homocysteine. L-Cystathionine + H2O <=> L-Homocysteine + Ammonia + Pyruvate (R01286, EC 4.4.1.13). Catalysed by cysteine-S-conjugate beta-lyase: metC (THUN1654_04640).
(9) L-Homocysteine <=> L-Methionine. 5-Methyltetrahydrofolate + L-Homocysteine <=> Tetrahydrofolate + L-Methionine (R00946, EC 2.1.1.13). Catalysed by 5-methyltetrahydrofolate--homocysteine methyltransferase: metH (THUN1654_18840). Alternatively: 5-Methyltetrahydropteroyltri-L-glutamate + L-Homocysteine <=> Tetrahydropteroyltri-L-glutamate + L-Methionine (R04405, EC 2.1.1.14). Catalysed by 5-methyltetrahydropteroyltriglutamate--homocysteine methyltransferase: metE (THUN1654_05770).

[C5 isoprenoid biosynthesis, non-mevalonate pathway (module M00096, partly present)]
(1) D-Glyceraldehyde 3-phosphate + Pyruvate <=> 1-Deoxy-D-xylulose 5-phosphate. Pyruvate + D-Glyceraldehyde 3-phosphate <=> 1-Deoxy-D-xylulose 5-phosphate + CO2 (R05636, EC 2.2.1.7). Catalysed by 1-deoxy-D-xylulose-5-phosphate synthase: dxs (THUN1654_06710).
(2) 1-Deoxy-D-xylulose 5-phosphate <=> 2-C-Methyl-D-erythritol 4-phosphate. 2-C-Methyl-D-erythritol 4-phosphate + NADP+ <=> 1-Deoxy-D-xylulose 5-phosphate + NADPH + H+ (R05688, EC 1.1.1.267). Catalysed by 1-deoxy-D-xylulose-5-phosphate reductoisomerase: ispC (THUN1654_18180).
(3) 2-C-Methyl-D-erythritol 4-phosphate <=> 4-(Cytidine 5'-diphospho)-2-C-methyl-D-erythritol. Reaction R05633.
(4) 4-(Cytidine 5'-diphospho)-2-C-methyl-D-erythritol <=> 2-Phospho-4-(cytidine 5'-diphospho)-2-C-methyl-D-erythritol. 4-(Cytidine 5'-diphospho)-2-C-methyl-D-erythritol + ATP <=> 2-Phospho-4-(cytidine 5'-diphospho)-2-C-methyl-D-erythritol + ADP (R05634, EC 2.7.1.148). Catalysed by 4-diphosphocytidyl-2-C-methyl-D-erythritol kinase: ispE (THUN1654_07830).
(5) 2-Phospho-4-(cytidine 5'-diphospho)-2-C-methyl-D-erythritol <=> 2-C-Methyl-D-erythritol 2,4-cyclodiphosphate. 2-Phospho-4-(cytidine 5'-diphospho)-2-C-methyl-D-erythritol <=> 2-C-Methyl-D-erythritol 2,4-cyclodiphosphate + CMP (R05637, EC 4.6.1.12). Catalysed by 2-C-methyl-D-erythritol 2,4-cyclodiphosphate synthase: ispF (THUN1654_16640).
(6) 2-C-Methyl-D-erythritol 2,4-cyclodiphosphate <=> 1-Hydroxy-2-methyl-2-butenyl 4-diphosphate. 2-C-Methyl-D-erythritol 2,4-cyclodiphosphate + 2 Reduced ferredoxin <=> 1-Hydroxy-2-methyl-2-butenyl 4-diphosphate + H2O + 2 Oxidized ferredoxin (R08689, EC 1.17.7.1). Catalysed by (E)-4-hydroxy-3-methylbut-2-enyl-diphosphate synthase: ispG (THUN1654_01980). Alternatively: 1-Hydroxy-2-methyl-2-butenyl 4-diphosphate + H2O + Oxidized flavodoxin <=> 2-C-Methyl-D-erythritol 2,4-cyclodiphosphate + Reduced flavodoxin (R10859, EC 1.17.7.3). Catalysed by (E)-4-hydroxy-3-methylbut-2-enyl-diphosphate synthase: ispG.
(7) 1-Hydroxy-2-methyl-2-butenyl 4-diphosphate <=> Isopentenyl diphosphate. 1-Hydroxy-2-methyl-2-butenyl 4-diphosphate + 2 Reduced ferredoxin + 2 H+ <=> Isopentenyl diphosphate + 2 Oxidized ferredoxin + H2O (R05884, EC 1.17.7.4). Catalysed by 4-hydroxy-3-methylbut-2-en-1-yl diphosphate reductase: ispH (THUN1654_00720).
(8) Isopentenyl diphosphate <=> Dimethylallyl diphosphate. Reaction R01123.

[Menaquinone biosynthesis, chorismate (+ polyprenyl-PP) => menaquinol (module M00116, partly present)]
(1) Chorismate <=> Isochorismate. Reaction R01717.
(2) Isochorismate <=> 2-Succinyl-5-enolpyruvyl-6-hydroxy-3-cyclohexene-1-carboxylate. Isochorismate + 2-Oxoglutarate <=> 2-Succinyl-5-enolpyruvyl-6-hydroxy-3-cyclohexene-1-carboxylate + CO2 (R08165, EC 2.2.1.9). Catalysed by 2-succinyl-5-enolpyruvyl-6-hydroxy-3-cyclohexene-1-carboxylate synthase: menD (THUN1654_10670).
(3) 2-Succinyl-5-enolpyruvyl-6-hydroxy-3-cyclohexene-1-carboxylate <=> (1R,6R)-6-Hydroxy-2-succinylcyclohexa-2,4-diene-1-carboxylate. 2-Succinyl-5-enolpyruvyl-6-hydroxy-3-cyclohexene-1-carboxylate <=> (1R,6R)-6-Hydroxy-2-succinylcyclohexa-2,4-diene-1-carboxylate + Pyruvate (R08166, EC 4.2.99.20). Catalysed by 2-succinyl-6-hydroxy-2,4-cyclohexadiene-1-carboxylate synthase: menH (THUN1654_10680).
(4) (1R,6R)-6-Hydroxy-2-succinylcyclohexa-2,4-diene-1-carboxylate <=> 2-Succinylbenzoate. 2-Succinylbenzoate + H2O <=> (1R,6R)-6-Hydroxy-2-succinylcyclohexa-2,4-diene-1-carboxylate (R04031, EC 4.2.1.113). Catalysed by o-succinylbenzoate synthase: menC (THUN1654_10860).
(5) 2-Succinylbenzoate <=> 2-Succinylbenzoyl-CoA. ATP + 2-Succinylbenzoate + CoA <=> AMP + Diphosphate + 2-Succinylbenzoyl-CoA (R04030, EC 6.2.1.26). Catalysed by o-succinylbenzoate---CoA ligase: menE (THUN1654_00170).
(6) 2-Succinylbenzoyl-CoA <=> 1,4-Dihydroxy-2-naphthoyl-CoA. 2-Succinylbenzoyl-CoA <=> 1,4-Dihydroxy-2-naphthoyl-CoA + H2O (R07263, EC 4.1.3.36). Catalysed by naphthoate synthase: menB (THUN1654_10870).
(7) 1,4-Dihydroxy-2-naphthoyl-CoA <=> 1,4-Dihydroxy-2-naphthoate. Reaction R07262.
(8) 1,4-Dihydroxy-2-naphthoate + all-trans-Polyprenyl diphosphate <=> Demethylmenaquinol. all-trans-Polyprenyl diphosphate + 1,4-Dihydroxy-2-naphthoate <=> Demethylmenaquinol + Diphosphate + CO2 (R10757, EC 2.5.1.74). Catalysed by 1,4-dihydroxy-2-naphthoate polyprenyltransferase: menA (THUN1654_10810).
(9) Demethylmenaquinol <=> Menaquinol. Reaction R09736.

[Molybdenum cofactor biosynthesis, GTP => molybdenum cofactor (module M00880, partly present)]
(1) GTP <=> (8S)-3',8-Cyclo-7,8-dihydroguanosine 5'-triphosphate. GTP + S-Adenosyl-L-methionine + Reduced acceptor <=> (8S)-3',8-Cyclo-7,8-dihydroguanosine 5'-triphosphate + 5'-Deoxyadenosine + L-Methionine + Acceptor (R09394, EC 4.1.99.22). Catalysed by GTP 3',8-cyclase: moaA (THUN1654_06660).
(2) (8S)-3',8-Cyclo-7,8-dihydroguanosine 5'-triphosphate <=> Precursor Z. (8S)-3',8-Cyclo-7,8-dihydroguanosine 5'-triphosphate + H2O <=> Precursor Z + Diphosphate (R11372, EC 4.6.1.17). Catalysed by cyclic pyranopterin monophosphate synthase: moaC (THUN1654_06650).
(3) Precursor Z <=> Molybdopterin. Precursor Z + 2 Thiocarboxy-[sulfur-carrier protein] <=> Molybdopterin + 2 Sulfur-carrier protein (R09395, EC 2.8.1.12). Catalysed by molybdopterin synthase catalytic subunit: moaE (THUN1654_06630).
(4) Molybdopterin <=> Adenylated molybdopterin. ATP + Molybdopterin <=> Diphosphate + Adenylated molybdopterin (R09726, EC 2.7.7.75). Catalysed by molybdopterin adenylyltransferase: mog (THUN1654_18300).
(5) Adenylated molybdopterin <=> Molybdoenzyme molybdenum cofactor. Reaction R09735.

[Phenylalanine biosynthesis, chorismate => phenylpyruvate => phenylalanine (module M00024, partly present)]
(1) Chorismate <=> Prephenate (R01715, EC 5.4.99.5). Catalysed by chorismate mutase / prephenate dehydratase: pheA (THUN1654_09210); chorismate mutase / prephenate dehydrogenase: tyrA (THUN1654_06810).
(2) Prephenate <=> Phenylpyruvate. Prephenate <=> Phenylpyruvate + H2O + CO2 (R01373, EC 4.2.1.51). Catalysed by chorismate mutase / prephenate dehydratase: pheA.
(3) Phenylpyruvate <=> L-Phenylalanine. L-Phenylalanine + 2-Oxoglutarate <=> Phenylpyruvate + L-Glutamate (R00694, EC 2.6.1.9). Catalysed by histidinol-phosphate aminotransferase: hisC_1, hisC_2.

[Tyrosine biosynthesis, chorismate => HPP => tyrosine (module M00025, partly present)]
(1) Chorismate <=> Prephenate. Reaction R01715 (pheA, tyrA), as in step 1 of module M00024.
(2) Prephenate <=> 3-(4-Hydroxyphenyl)pyruvate. Prephenate + NAD+ <=> 3-(4-Hydroxyphenyl)pyruvate + CO2 + NADH + H+ (R01728, EC 1.3.1.12). Catalysed by chorismate mutase / prephenate dehydrogenase: tyrA.
(3) 3-(4-Hydroxyphenyl)pyruvate <=> L-Tyrosine. L-Tyrosine + 2-Oxoglutarate <=> 3-(4-Hydroxyphenyl)pyruvate + L-Glutamate (R00734, EC 2.6.1.9). Catalysed by histidinol-phosphate aminotransferase: hisC_1, hisC_2.

[De novo pyrimidine biosynthesis, glutamine (+ PRPP) => UMP (module M00051, partly present)]
(1) L-Glutamine <=> Carbamoyl phosphate. Reaction R00575.
(2) Carbamoyl phosphate <=> N-Carbamoyl-L-aspartate. Reaction R01397.
(3) N-Carbamoyl-L-aspartate <=> (S)-Dihydroorotate. Reaction R01993.
(4) (S)-Dihydroorotate <=> Orotate. (S)-Dihydroorotate + Quinone <=> Orotate + Hydroquinone (R01868, EC 1.3.5.2). Catalysed by dihydroorotate dehydrogenase: pyrD (THUN1654_05750).
(5) Orotate + 5-Phospho-alpha-D-ribose 1-diphosphate <=> Orotidine 5'-phosphate. Orotidine 5'-phosphate + Diphosphate <=> Orotate + 5-Phospho-alpha-D-ribose 1-diphosphate (R01870, EC 2.4.2.10). Catalysed by orotate phosphoribosyltransferase: pyrE (THUN1654_11620).
(6) Orotidine 5'-phosphate <=> UMP. Orotidine 5'-phosphate <=> UMP + CO2 (R00965, EC 4.1.1.23). Catalysed by orotidine-5'-phosphate decarboxylase: pyrF (THUN1654_03460).

[Isoleucine biosynthesis, pyruvate => 2-oxobutanoate (module M00535, partly present)]
(1) Pyruvate <=> (R)-2-Methylmalate. Reaction R07399.
(2) (R)-2-Methylmalate <=> 2-Methylmaleate. (R)-2-Methylmalate <=> 2-Methylmaleate + H2O (R03896, EC 4.2.1.35). Catalysed by 3-isopropylmalate/(R)-2-methylmalate dehydratase large subunit: leuC; 3-isopropylmalate/(R)-2-methylmalate dehydratase small subunit: leuD.
(3) 2-Methylmaleate <=> D-erythro-3-Methylmalate. 2-Methylmaleate + H2O <=> D-erythro-3-Methylmalate (R03898, EC 4.2.1.35). Catalysed by 3-isopropylmalate/(R)-2-methylmalate dehydratase large subunit: leuC; 3-isopropylmalate/(R)-2-methylmalate dehydratase small subunit: leuD.
(4) D-erythro-3-Methylmalate <=> 2-Oxobutanoate. 2-Oxobutanoate + CO2 + NADH + H+ <=> D-erythro-3-Methylmalate + NAD+ (R00994, EC 1.1.1.85). Catalysed by 3-isopropylmalate dehydrogenase: leuB.

[Fatty acid biosynthesis, initiation (module M00082, partly present)]
(1) Acetyl-CoA <=> Malonyl-CoA. ATP + Acetyl-CoA + HCO3- <=> ADP + Orthophosphate + Malonyl-CoA (R00742, EC 6.4.1.2). Catalysed by acetyl-CoA carboxylase, biotin carboxylase subunit: accC (THUN1654_10830); acetyl-CoA carboxylase carboxyl transferase subunit beta: accD (THUN1654_05830); acetyl-CoA carboxylase biotin carboxyl carrier protein: accB (THUN1654_10840).
(2) Malonyl-CoA <=> Malonyl-[acyl-carrier protein]. Malonyl-CoA + Acyl-carrier protein <=> CoA + Malonyl-[acyl-carrier protein] (R01626, EC 2.3.1.39). Catalysed by [acyl-carrier-protein] S-malonyltransferase: fabD (THUN1654_12570).
